One subsystem of SRR9206305.asm1 (Gibbons-Lab/2021_microbiome_course_data), a genome-scale metabolic model of an organism or community that the file does not name: 27 reactions and 20 genes.
The model file names no subsystems; reactions are grouped by the subsystem or pathway that their identifiers have in BiGG, VMH, KEGG or MetaCyc, so a group may be only a fragment of its pathway.

- 4-Aminobutanoate + 2-Oxoglutarate → L-Glutamate + Succinic semialdehyde in the cytosol. 4-aminobutyrate transaminase (EC 2.6.1.19), encoded by k141_248_77.
- N2-Acetyl-L-ornithine + 2-Oxoglutarate ⇌ N-Acetyl-L-glutamate 5-semialdehyde + L-Glutamate in the cytosol. Acetylornithine transaminase (EC 2.6.1.11), encoded by k141_248_77.
- N-Acetyl-L-glutamate 5-semialdehyde + NADP+ + Phosphate ⇌ N-Acetyl-L-glutamyl 5-phosphate + H+ + NADPH in the cytosol. N-acetyl-g-glutamyl-phosphate reductase (EC 1.2.1.38), encoded by k141_248_76.
- N-Acetyl-L-glutamate 5-semialdehyde + H2O → Acetate + L-Glutamate 5-semialdehyde in the cytosol. N-acetylornithine deacetylase, encoded by k141_246_5.
- L-Glutamate 5-semialdehyde → 1-Pyrroline-5-carboxylate + H2O + H+ in the cytosol. L-glutamate 5-semialdehyde dehydratase (spontaneous), spontaneous (no gene).
- 1-Pyrroline-5-carboxylate + 2 H+ + NADPH → NADP+ + L-Proline in the cytosol. Pyrroline-5-carboxylate reductase (EC 1.5.1.2), encoded by k141_248_78.
- 1-Pyrroline-5-carboxylate + 2 H+ + NADH → NAD+ + L-Proline in the cytosol. Pyrroline-5-carboxylate reductase(nadh) (EC 1.5.1.2, 1.5.99.8), encoded by k141_248_78.
- 2-Oxoglutarate + Ornithine ⇌ L-Glutamate 5-semialdehyde + L-Glutamate in the cytosol. Ornithine transaminase (EC 2.6.1.13), encoded by k141_248_77.
- ATP + L-Glutamate → ADP + L-Glutamate 5-phosphate in the cytosol. Glutamate 5-kinase (EC 2.7.2.11), encoded by k141_130_24 or k141_130_25.
- L-Glutamate 5-phosphate + H+ + NADPH → L-Glutamate 5-semialdehyde + NADP+ + Phosphate in the cytosol. Glutamate-5-semialdehyde dehydrogenase (EC 1.2.1.41), encoded by k141_130_25.
- L-Glutamate 5-phosphate + H+ + NADH → L-Glutamate 5-semialdehyde + NAD+ + Phosphate in the cytosol. Glutamate 5 semialdehyde dehydrogenase (EC 1.2.1.41), encoded by k141_130_25.
- N-Acetyl-L-glutamate + ATP → N-Acetyl-L-glutamyl 5-phosphate + ADP in the cytosol. Acetylglutamate kinase (EC 2.7.2.8), encoded by k141_123_18.
- N2-Acetyl-L-ornithine + H2O → Acetate + Ornithine in the cytosol. Acetylornithine deacetylase (EC 3.5.1.14, 3.5.1.16), encoded by k141_202_14 or k141_246_5.
- Carbamoyl phosphate + Ornithine ⇌ L-Citrulline + H+ + Phosphate in the cytosol. Ornithine carbamoyltransferase (EC 2.1.3.3), encoded by k141_130_26.
- L-Aspartate + ATP + L-Citrulline → AMP + N(omega)-(L-Arginino)succinate + H+ + Diphosphate in the cytosol. Argininosuccinate synthase (EC 6.3.4.5), encoded by k141_130_9 or k141_248_75.
- N(omega)-(L-Arginino)succinate ⇌ L-Arginine + Fumarate in the cytosol. Argininosuccinate lyase (EC 4.3.2.1), encoded by k141_130_9.
- L-Arginine + H+ → Agmatine + CO2 in the cytosol. Arginine decarboxylase (EC 4.1.1.19), encoded by k141_123_17.
- L-Arginine + Pyruvate ⇌ 2-Oxoarginine + L-Alanine in the cytosol. L Arginine pyruvate transaminase (EC 2.6.1.84), encoded by k141_184_6.
- H2O + L-Prolinylglycine → Glycine + L-Proline in the cytosol. Aminopeptidase (pro-gly), encoded by k141_14_23 or k141_203_6.
- L-Arginine + H+ → Agmatine + CO2 in the periplasm. Arginine decarboxylase (EC 4.1.1.19), encoded by k141_123_17.
- 2 ATP + L-Glutamine + H2O + Bicarbonate → 2 ADP + Carbamoyl phosphate + L-Glutamate + 2 H+ + Phosphate in the cytosol. Carbamoyl-phosphate synthase (glutamine-hydrolysing) (EC 6.3.5.5), encoded by k141_249_15 or k141_249_16 or (k141_17_24 and k141_249_16) or (k141_249_15 and k141_249_16).
- Trans 4 Hydroxy L proline + NAD+ ⇌ L 1 Pyrroline 3 hydroxy 5 carboxylate + 2 H+ + NADH in the cytosol. Trans-4-Hydroxy-L-proline:NAD+ 5-oxidoreductase Arginine and proline metabolism EC:1.5.1.2 (EC 1.5.1.12), no gene assigned.
- L 1 Pyrroline 3 hydroxy 5 carboxylate + 2 H2O + NADP+ → L erythro 4 Hydroxyglutamate + H+ + NADPH in the cytosol. PY5CDHE, no gene assigned.
- 2-Oxoglutarate + L erythro 4 Hydroxyglutamate → 4 Hydroxy 2 oxoglutarate + L-Glutamate in the cytosol. L erythro 4 Hydroxyglutamate2 oxoglutarate aminotransferase (EC 2.6.1.23), encoded by k141_265_15 or k141_48_10.
- 5-Methylthio-D-ribose + ATP → 5-Methylthio-5-deoxy-D-ribose 1-phosphate + ADP + H+ in the cytosol. 5-methylthioribose kinase (EC 2.7.1.100), no gene assigned.
- 5-Methylthio-5-deoxy-D-ribose 1-phosphate ⇌ 5-Methylthio-5-deoxy-D-ribulose 1-phosphate in the cytosol. 5-methylthioribose-1-phosphate isomerase (EC 5.3.1.23), no gene assigned.
- 5-Methylthio-5-deoxy-D-ribulose 1-phosphate → 2,3-diketo-5-methylthio-1-phosphopentane + H2O in the cytosol. 5-Methylthio-5-deoxy-D-ribulose 1-phosphate dehydratase (EC 4.2.1.109), no gene assigned.

Genes: k141_248_77, k141_123_18, k141_202_14, k141_246_5, k141_248_76, k141_14_23, k141_203_6, k141_123_17, k141_130_9, k141_248_75, k141_184_6, k141_249_15, k141_249_16, k141_17_24, k141_265_15, k141_48_10, k141_130_25, k141_130_24, k141_130_26, k141_248_78

Subsystem: Arginine and proline metabolism